One subsystem of blankName (saracardoso/Metabolic_Models), a genome-scale metabolic model of Homo sapiens: 40 reactions and 39 genes.

1. MAR03877, EC 3.3.1.1
   H2O + SAH -> adenosine + homocysteine  (cytosol)
   Genes: AHCY or AHCYL2 or AHCYL1
   Evidence: PMID 8093102

2. MAR03879, EC 4.2.1.22
   homocysteine + serine -> H2O + L-cystathionine  (cytosol)
   Genes: CBS
   Evidence: PMID 681363 Closed in the default model.

3. MAR03881, EC 4.4.1.1
   H2O + L-cystathionine -> 2-oxobutyrate + cysteine + H+ + NH3  (cytosol)
   Genes: CTH
   Evidence: PMID 10212249, 629532

4. MAR03912, EC 2.6.1.1, 2.6.1.3
   AKG + cysteine <-> glutamate + mercaptopyruvate  (cytosol)
   Genes: GOT1 or GOT2
   Evidence: PMID 7426616, 7719646

5. MAR05391, EC 2.6.1.5
   4-methylthio-2-oxobutanoic acid + glutamate -> AKG + methionine  (cytosol)
   Genes: TAT

6. MAR03875, EC 2.5.1.6
   ATP + H2O + methionine -> Pi + PPi + SAM  (cytosol)
   Genes: MAT2B or MAT1A or MAT2A
   Evidence: PMID 7213623 Closed in the default model.

7. MAR05390, EC 1.4.3.2
   H2O + methionine + O2 -> 4-methylthio-2-oxobutanoic acid + H+ + H2O2 + NH3  (cytosol)
   Genes: IL4I1

8. Methionine Transaminase, EC 3.1.1.3
   methionine + pyruvate -> alanine + 4-Methyl-Thio-Oxo-Butyrate  (cytosol)
   Evidence: PMID 1770796, 3689352, 7848263, 619045 Closed in the default model.

9. Methionine Decarboxylase, EC 3.1.1.3
   H+ + 4-Methyl-Thio-Oxo-Butyrate -> CO2 + 3-Methyl-Thio-Propionate  (cytosol)
   Evidence: PMID 100496, 619045 Closed in the default model.

10. MAR08066, EC 2.6.1.1, 2.6.1.3
   3-sulfopyruvate + glutamate -> AKG + L-cysteate  (cytosol)
   Genes: GOT1 or GOT2 Closed in the default model.

11. MAR03928, EC 2.8.1.2
   H+ + mercaptopyruvate + sulfite -> H2S2O3 + pyruvate  (cytosol)
   Genes: MPST or TST
   Evidence: PMID 1953758, 851908 Closed in the default model.

12. L-Cysteine L-Homocysteine-Lyase (Deaminating), EC 4.4.1.1
   cysteine + H2O <-> H+ + H2S + NH4+ + pyruvate  (cytosol)
   Genes: CTH
   Evidence: PMID 10212249, 629532

13. MAR04323, EC 4.2.1.22
   H+ + H2S + serine -> cysteine + H2O  (cytosol)
   Genes: CBS
   Evidence: PMID 681363 Closed in the default model.

14. MAR03996, EC 1.8.1.6
   cystine + H+ + NADH <-> 2 cysteine + NAD+  (cytosol)

15. MAR04302, EC 4.4.1.1, 4.4.1.8
   cysteine + H2O -> 2 H+ + H2S + NH3 + pyruvate  (cytosol)
   Genes: CTH
   Evidence: PMID 10212249, 629532

16. MAR08685
   3-mercaptolactate + cysteine + NAD+ -> 3-mercaptolactate-cysteine-disulfide + H+ + NADH  (cytosol) Closed in the default model.

17. Formation of Sulfocysteine
   cysteine + H+ + sulfite -> S-Sulfo-L-Cysteine  (cytosol)
   Evidence: PMID 2621485 Closed in the default model.

18. MAR06515, EC 2.8.1.2
   mercaptopyruvate + sulfite -> pyruvate + thiosulfate  (cytosol)
   Genes: MPST or TST

19. MAR06518, EC 2.8.1.2
   hydrogen-cyanide + mercaptopyruvate -> H+ + pyruvate + thiocyanate  (cytosol)
   Genes: MPST or TST

20. MAR03917, EC 2.1.1.13
   5-methyl-THF + homocysteine -> H+ + methionine + THF  (cytosol)
   Genes: MTR
   Evidence: PMID 7961628, 9013615 Closed in the default model.

21. MAR03920, EC 3.1.1.2
   H2O + homocysteine-thiolactone <-> H+ + homocysteine  (cytosol)
   Genes: PON1 or PON3 or PON2
   Evidence: PMID 12234471, 11226414

22. Formation of Homocystine
   2 GSH + L-Homocystine <-> GSSG + 2 homocysteine  (cytosol)
   Evidence: PMID 6808450, 24302617

23. MAR03919, EC 3.5.1.14
   H2O + N-acetylmethionine -> acetate + methionine  (cytosol)
   Genes: ABHD14A-ACY1 or ACY1
   Evidence: PMID 9518469 Closed in the default model.

24. MAR03995, EC 1.8.1.9
   cystine + H+ + NADPH -> 2 cysteine + NADP+  (cytosol)
   Genes: ATG9B or TXNRD2 or TXNRD3 or TXNRD1
   Evidence: PMID 18042542 Closed in the default model.

25. MAR05381
   PAPS + thioredoxin -> 2 H+ + oxidized thioredoxin + PAP + sulfite  (cytosol)
   Genes: SULT1A3 Closed in the default model.

26. MAR05385, EC 5.3.1.23
   methylthioribose-1p -> S-methyl-5-thio-D-ribulose-1-phosphate  (cytosol)
   Genes: MRI1

27. MAR05386, EC 4.2.1.109
   S-methyl-5-thio-D-ribulose-1-phosphate -> 2,3-diketo-5-methylthiopentyl-1-phosphate + H2O  (cytosol)
   Genes: APIP

28. Acireductone Synthase, EC 3.1.3.77
   2,3-diketo-5-methylthiopentyl-1-phosphate + H2O -> 1,2-dihydroxy-5-(methylthio)pent-1-en-3-one + Pi  (cytosol)
   Genes: ENOPH1
   Evidence: PMID 21749716

29. Acireductone Dixoygenase 1, EC 1.13.11.54
   1,2-dihydroxy-5-(methylthio)pent-1-en-3-one + O2 -> 4-methylthio-2-oxobutanoic acid + formate + 2 H+  (cytosol)
   Genes: ADI1
   Evidence: PMID 21749716

30. MAR05418, EC 2.3.1.1
   CoA + H+ + N-acetylmethionine -> acetyl-CoA + methionine  (mitochondria)
   Genes: NAGS
   Evidence: PMID 12594532, 12459178 Closed in the default model.

31. MAR05419, EC 2.3.1.1
   CoA + H+ + N-acetyl-L-cysteine <-> acetyl-CoA + cysteine  (mitochondria)
   Genes: NAGS
   Evidence: PMID 8898873, 7126172

32. MAR06519, EC 1.1.1.27
   3-mercaptolactate + NAD+ -> H+ + mercaptopyruvate + NADH  (cytosol)
   Genes: LDHB or UEVLD or LDHC or LDHAL6A or LDHAL6B Closed in the default model.

33. MAR06520, EC 2.8.1.1
   hydrogen-cyanide + thiosulfate -> H+ + sulfite + thiocyanate  (mitochondria)
   Genes: MPST or TST
   Evidence: PMID 1953758, 9070219 Closed in the default model.

34. MAR04189, EC 1.8.3.1
   H2O + O2 + sulfite -> H2O2 + sulfate  (mitochondria)
   Genes: SUOX
   Evidence: PMID 12763039, 16475804, 17459792 Closed in the default model.

35. MAR08062
   dehydroalanine + NADPH + PAPS -> L-cysteate + NADP+ + PAP  (cytosol)
   Genes: SULT1A3 Closed in the default model.

36. MAR08068, EC 1.1.1.37
   (S)-3-sulfolactate + NAD+ -> 3-sulfopyruvate + H+ + NADH  (cytosol)
   Genes: MDH1 or MDH1B Closed in the default model.

37. MAR08069, EC 1.1.1.37
   (S)-3-sulfolactate + NAD+ <-> 3-sulfopyruvate + H+ + NADH  (mitochondria)
   Genes: MDH2

38. MAR08067, EC 2.6.1.1, 2.6.1.3
   3-sulfopyruvate + glutamate <-> AKG + L-cysteate  (mitochondria)
   Genes: GOT2

39. MAR08682
   cystine + 2 GSH -> 2 cysteine + GSSG  (cytosol) Closed in the default model.

40. Hypotaurine Oxidase, Extracellular
   O2 + 2 hypotaurine -> 2 taurine  (extracellular) Closed in the default model.

Genes: MAT2B, MAT1A, MAT2A, AHCY, AHCYL2, AHCYL1, CBS, CTH, GOT1, GOT2, MTR, ABHD14A-ACY1, ACY1, PON1, PON3, PON2, MPST, TST, ATG9B, TXNRD2, TXNRD3, TXNRD1, SUOX, SULT1A3, MRI1, APIP, ENOPH1, ADI1, IL4I1, TAT, NAGS, LDHB, UEVLD, LDHC, LDHAL6A, LDHAL6B, MDH1, MDH1B, MDH2

Subsystem: Cysteine and methionine metabolism